Sphingolipid metabolism in Serratia marcescens FGI94
Subsystem of Path2Models BMID000000142435, a genome-scale metabolic model of Serratia marcescens FGI94. It holds 4 reactions and 4 genes.
The model assigns no subsystems; reactions are grouped by the KEGG pathway of their KEGG reaction, so a group may be only a fragment of its pathway. Arrows are two-way because the pipeline did not curate directions.

1. Digalactosylceramide galactohydrolase, EC 3.2.1.22
   H2O + lactosyl-N-acylsphingosine ⇌ D-galactosyl-N-acylsphingosine + D-galactopyranose  (intracellular)
   Genes: D781_0653 or D781_2257
   KEGG R04019, R06094

2. Sulfatide sulfohydrolase, EC 3.1.6.1, 3.1.6.8
   2 H(+) + D-galactosyl-N-acylsphingosine + sulfate ⇌ galactosylceramide sulfate + H2O  (intracellular)
   Genes: D781_0561
   KEGG R04856, R06280

3. R06099, EC 3.2.1.23
   H2O + lactosyl-N-acylsphingosine ⇌ beta-D-glucosyl-(1<->1)-ceramide + D-galactopyranose  (intracellular)
   Genes: D781_0925
   KEGG R03355, R06099

4. UDP-galactose:beta-D-glucosyl-(1<->1)-ceramide beta-1,4-galactosyltransferase, EC 2.4.1.274, 2.4.1.275
   H(+) + UDP + lactosyl-N-acylsphingosine ⇌ beta-D-glucosyl-(1<->1)-ceramide + UDP-alpha-D-galactose  (intracellular)
   Genes: D781_0925
   KEGG R03354, R06276